# Aminobenzoate degradation - Mycobacterium intracellulare subsp. chimaera
KEGG pathway mchi00627
Organism: Mycobacterium intracellulare subsp. chimaera (Prokaryotes > Bacteria > Actinomycetota > Mycobacterium)
Derived from the reference map by orthology, which does not show that the pathway is active here.
Class: Metabolism > Xenobiotics biodegradation and metabolism

Reactions
  Benzoyl phosphate => Benzoate. Benzoyl phosphate + H2O <=> Benzoate + Orthophosphate (R01421, EC 3.6.1.7). Catalysed by acylphosphatase: AN480_19105.
  Hydroxylaminobenzene => 2-Aminophenol. 2-Aminophenol <=> Hydroxylaminobenzene (R05383, EC 5.4.4.1). Catalysed by (hydroxyamino)benzene mutase: AN480_22230.
  Phenol => 4-Hydroxybenzoate. 4-Hydroxybenzoate <=> Phenol + CO2 (R01238, EC 4.1.1.61). Catalysed by flavin prenyltransferase: AN480_20905.
  Crotonoyl-CoA => (S)-3-Hydroxybutanoyl-CoA. (S)-3-Hydroxybutanoyl-CoA <=> Crotonoyl-CoA + H2O (R03026, EC 4.2.1.17). Catalysed by enoyl-CoA hydratase: AN480_06590, AN480_08590, AN480_16445, AN480_19710.
  Thiobenzamide => Thiobenzamide S-oxide. Thiobenzamide + Oxygen + NADPH + H+ <=> Thiobenzamide S-oxide + NADP+ + H2O (R07836, EC 1.14.13.-). Catalysed by monooxygenase: AN480_00940, AN480_03820.
  Thiobenzamide S-oxide => Thiobenzamide S,S-dioxide. Thiobenzamide S-oxide + NADPH + H+ + Oxygen <=> Thiobenzamide S,S-dioxide + NADP+ + H2O (R07837, EC 1.14.13.-). Catalysed by monooxygenase: AN480_00940, AN480_03820.
  Benzamide => Benzoate. Benzamide + H2O <=> Benzoate + Ammonia (R05590, EC 3.5.1.4). Catalysed by amidase: AN480_10295, AN480_18915, AN480_07575, AN480_02910.

Compounds on the reference map, across all species
Catechol; Anthranilate; Phenol; 4-Hydroxybenzoate; Benzoate; 2,3-Dihydroxybenzoate; 3,4-Dihydroxybenzoate; Benzaldehyde; Aniline; p-Benzoquinone; Benzoyl-CoA; Hydroquinone; 4-Aminobenzoate; 3-Hydroxyanthranilate; 4-Hydroxybenzaldehyde; 4-Hydroxy-3-methoxy-benzaldehyde; 4-Nitrophenol; Crotonoyl-CoA; 1,2,3-Trihydroxybenzene; (S)-3-Hydroxybutanoyl-CoA; Gallate; o-Methoxyphenol; (R)-Mandelate; (S)-Mandelate; 2-Aminophenol; alpha-Oxo-benzeneacetic acid; Phloroglucinol; 2-Maleylacetate; 4-Nitrocatechol; Anthraniloyl-CoA; 4-Hydroxyaniline; Hydroxylaminobenzene; Phenolic phosphate; Benzene-1,2,4-triol; 4-Hydroxybenzoyl-CoA; (S)-4-Hydroxymandelate; 4-Nitrophenyl phosphate; 4-Hydroxyphenylglyoxylate; 2-Pyrone-4,6-dicarboxylate; 2-Aminomuconate semialdehyde; (1E)-4-Oxobut-1-ene-1,2,4-tricarboxylate; 4-Carboxy-2-hydroxymuconate semialdehyde; 2-Amino-5-oxocyclohex-1-enecarbonyl-CoA; 3-O-Methylgallate; Benzoyl phosphate; Vanillyl alcohol; 4-Aminobenzenesulfonate; Terephthalate; Parathion; Aminoparathion; Paraoxon; Diethylthiophosphoric acid; Diethylphosphoric acid; Vanillate; 4-Carboxy-4'-sulfoazobenzene; 4-Sulfocatechol; 3-Sulfomuconate; 4-Sulfolactone; Dihydrophloroglucinol; Nitrobenzene; Nitrosobenzene; 2-Hydroxy-1,4-benzoquinone; (R)-Mandelamide; 1,4-Cyclohexanedione; Benzonitrile; Benzamide; Syringic acid; 3-Nitrophenol; 3-Hydroxyaminophenol; Aminohydroquinone; Phenylboronic acid; o-Nitrobenzoate; o-Hydroxylaminobenzoate; Cyclopropanecarboxylate; Cyclopropanecarboxyl-CoA; 3-Hydroxy-5-oxohexanoate; 3-Hydroxy-5-oxohexanoyl-CoA; Thiobenzamide; Thiobenzamide S-oxide; Thiobenzamide S,S-dioxide; 5-Carboxyvanillic acid; 4-Carboxy-2-hydroxy-6-methoxy-6-oxohexa-2,4-dienoate; 5,5'-Dehydrodivanillate; 2,2',3-Trihydroxy-3'-methoxy-5,5'-dicarboxybiphenyl; 4-[2-(5-Carboxy-2-hydroxy-3-methoxyphenyl)-2-oxoethylidene]-2-hydroxy-2-pentenedioate; 4-Aminocatechol

Related pathways
  Chlorocyclohexane and chlorobenzene degradation; Benzoate degradation; Tryptophan metabolism
